Nitrogen metabolism in an organism or community that the file does not name
Subsystem of SR_RA_Cellulose (itsamit/BovineGut), a genome-scale metabolic model of an organism or community that the file does not name. It holds 5 reactions and 5 genes.
The model file names no subsystems; reactions are grouped by the subsystem or pathway that their identifiers have in BiGG, VMH, KEGG or MetaCyc, so a group may be only a fragment of its pathway.

reaction | equation | compartment | EC | gene rule | PMID
rxn00109_c0sr: ammonia NAD plus oxidoreductase | H2O + NAD + NH3 <-> Hydroxylamine + NADH + 2 H+ | c0sr | 1.7.1.10, 1.7.99.1 | fig|6666666.1104745.peg.2018 | -
rxn03978_c0sr: ammonia:ferricytochrome-c oxidoreductase | 2 H2O + NH3 + 6 Cytochrome c3+ <-> Nitrite + 8 H+ + 6 Cytochrome c2+ | c0sr | 1.7.2.2 | fig|6666666.1104745.peg.2091 | -
rxn06874_c0sr: reduced ferredoxin:dinitrogen oxidoreductase (ATP-hydrolysing) | N2 + 16 H2O + 16 ATP + 8 Reducedferredoxin <-> 16 ADP + 16 Phosphate + 2 NH3 + 6 H+ + 8 Oxidizedferredoxin + H2 | c0sr | 1.18.6.1 | fig|6666666.1104745.peg.1327 | -
rxn00109_c0ra: ammonia NAD plus oxidoreductase | H2O + NAD + NH3 <-> Hydroxylamine + NADH + 2 H+ | c0ra | 1.7.1.10, 1.7.99.1 | fig|6666666.1104744.peg.545 | -
rxn06874_c0ra: reduced ferredoxin:dinitrogen oxidoreductase (ATP-hydrolysing) | N2 + 16 H2O + 16 ATP + 8 Reducedferredoxin <-> 16 ADP + 16 Phosphate + 2 NH3 + 6 H+ + 8 Oxidizedferredoxin | c0ra | 1.18.6.1 | fig|6666666.1104744.peg.2625 | -